One subsystem of Nostoc-punctiforme (paromita98/RECONSTRUCTION-OF-GENOME-SCALE-METABOLIC-MODEL), a genome-scale metabolic model of Nostoc punctiforme: 3 reactions and 3 genes.

reaction | equation | compartment | EC | gene rule | PMID
Acetyl-CoA carbon-dioxide ligase | Acetyl-CoA + carboxybiotin => Malonyl-CoA + BIOT | cytosol | 2.1.3.15 | NC_010628_1_2096115_2095165 and NC_010628_1_3467997_3467152 | -
biotin-carboxyl-carrier-protein:carbon-dioxide ligase (ADP-forming) | ATP + H2CO3 + Holo-[carboxylase] => Phosphate + H+ + ADP + Carboxybiotin-carboxyl-carrier protein | cytosol | 6.3.4.14 | NC_010628_1_7348239_7346905 | -
Acetyl-CoA:carbon-dioxide ligase (ADP-forming) | Acetyl-CoA + Carboxybiotin-carboxyl-carrier protein => Malonyl-CoA + Holo-[carboxylase] | cytosol | 2.1.3.15 | NC_010628_1_2096115_2095165 and NC_010628_1_3467997_3467152 | -

Subsystem: biotin-carboxyl carrier protein assembly